GCA_001729785.1 (dienerlab/2026_strain_course): reductive TCA cycle II
Organism: an organism or community that the file does not name
21 reactions and 18 genes.

- NAD + L-Malate ⇌ H+ + NADH + Oxaloacetate in the cytosol. (S)-malate:NAD+ oxidoreductase (EC 1.1.1.37), encoded by CP017183_1_3853. KEGG R00342; MetaNetX MNXR101439.
- (3S)-Citryl-CoA ⇌ H+ + Acetyl-CoA + Oxaloacetate in the cytosol. (3S)-citryl-CoA oxaloacetate-lyase (acetyl-CoA-forming) (EC 4.1.3.34), encoded by CP017183_1_3612 and CP017183_1_3613. KEGG R00354; MetaNetX MNXR106488.
- H+ + CO2 + Acetyl-CoA + 2 Reducedferredoxin ⇌ Pyruvate + CoA + 2 Oxidizedferredoxin in the cytosol. pyruvate ferredoxin oxidoreductase (EC 1.2.7.1), no gene assigned.
- L-Malate ⇌ H2O + Fumarate in the cytosol. (S)-malate hydro-lyase (fumarate-forming) (EC 4.2.1.2), encoded by CP017183_1_1931 or CP017183_1_1932 or CP017183_1_2730 or CP017183_1_3565 or CP017183_1_362. KEGG R01082; MetaNetX MNXR99705.
- Fumarate + Menaquinol 8 → Succinate + Menaquinone 8 in the cytosol. fumarate reductase (EC 1.3.5.1), encoded by (CP017183_1_1236 or CP017183_1_3208 or CP017183_1_382 or CP017183_1_383) and CP017183_1_380 and CP017183_1_381.
- ATP + CoA + Succinate ⇌ Phosphate + ADP + Succinyl-CoA in the cytosol. Succinate:CoA ligase (ADP-forming) (EC 6.2.1.5), encoded by CP017183_1_1240 and CP017183_1_1241. KEGG R00405; MetaNetX MNXR104635.
- Succinate + Ubiquinone-8 → Fumarate + Ubiquinol-8 in the cytosol. fumarate reductase complex (i.e. FRD, involved in anaerobic respiration, repressed in aerobic respiration) (EC 1.3.5.1), encoded by (CP017183_1_1236 or CP017183_1_3208 or CP017183_1_382 or CP017183_1_383) and CP017183_1_380 and CP017183_1_381.
- Fumarate + 2-Demethylmenaquinol 8 → Succinate + 2-Demethylmenaquinone 8 in the cytosol. fumarate reductase (EC 1.3.5.1), encoded by (CP017183_1_1236 or CP017183_1_3208 or CP017183_1_382 or CP017183_1_383) and CP017183_1_380 and CP017183_1_381.
- Succinate + Ubiquinone-6 → Fumarate + Ubiquinol-6 in the cytosol. Succinic dehydrogenase (EC 1.3.5.1), encoded by (CP017183_1_1236 or CP017183_1_3208 or CP017183_1_382 or CP017183_1_383) and CP017183_1_380 and CP017183_1_381.
- Fumarate + Menaquinol6 → Succinate + Menaquinone6 in the cytosol. fumarate reductase (EC 1.3.5.1), encoded by (CP017183_1_1236 or CP017183_1_3208 or CP017183_1_382 or CP017183_1_383) and CP017183_1_380 and CP017183_1_381.
- Fumarate [cytosol] + mql7 [extracellular space] ⇌ Succinate [cytosol] + Menaquinone 7 [extracellular space]. succinate dehydrogenase (menaquinol 7:0 proton) (EC 1.3.5.1), encoded by (CP017183_1_1236 or CP017183_1_3208 or CP017183_1_382 or CP017183_1_383) and CP017183_1_380 and CP017183_1_381.
- Fumarate [cytosol] + methymenaquinol 7 [extracellular space] → Succinate [cytosol] + methylmenaquinone 7 [extracellular space]. succinate dehydrogenase (methylmenaquinol 7: 0proton) (EC 1.3.5.1), encoded by (CP017183_1_1236 or CP017183_1_3208 or CP017183_1_382 or CP017183_1_383) and CP017183_1_380 and CP017183_1_381.
- Citrate ⇌ Isocitrate in the cytosol. citrate hydroxymutase (EC 4.2.1.3), encoded by CP017183_1_2385 or CP017183_1_733. KEGG R01324; MetaNetX MNXR95384.
- Isocitrate ⇌ H2O + cis-Aconitate in the cytosol. isocitrate hydro-lyase (cis-aconitate-forming) (EC 4.2.1.3), encoded by CP017183_1_2385 or CP017183_1_733. KEGG R01900; MetaNetX MNXR95387.
- Citrate ⇌ H2O + cis-Aconitate in the cytosol. citrate hydro-lyase (cis-aconitate-forming) (EC 4.2.1.3), encoded by CP017183_1_2385 or CP017183_1_733. KEGG R01325; MetaNetX MNXR95386.
- D-threo-Isocitric acid ⇌ H2O + cis-Aconitate in the cytosol. isocitrate hydro-lyase (cis-aconitate-forming) (EC 4.2.1.3), encoded by CP017183_1_2385 or CP017183_1_733.
- D-erythro-Isocitric acid ⇌ H2O + cis-Aconitate in the cytosol. isocitrate hydro-lyase (cis-aconitate-forming) (EC 4.2.1.3), encoded by CP017183_1_2385 or CP017183_1_733.
- H+ + ATP + CoA + Itaconate ⇌ Phosphate + ADP + Itaconyl-CoA in the cytosol. Itaconate:CoA ligase (ADP-forming) (EC 6.2.1.5), encoded by CP017183_1_1240 and CP017183_1_1241. KEGG R02404; MetaNetX MNXR100884.
- NAD + 3-(3,5-Diiodo-4-hydroxyphenyl)lactate ⇌ H+ + NADH + 3,5-Diiodo-4-hydroxyphenylpyruvate in the cytosol. 3-(3,5-Diiodo-4-hydroxyphenyl)lactate:NAD+ oxidoreductase (EC 1.1.1.37), encoded by CP017183_1_3853. KEGG R03431; MetaNetX MNXR108165.
- Citrate ⇌ D-threo-Isocitric acid in the cytosol. citrate hydroxymutase (EC 4.2.1.3), encoded by CP017183_1_2385 or CP017183_1_733.
- Citrate ⇌ D-erythro-Isocitric acid in the cytosol. citrate hydroxymutase (EC 4.2.1.3), encoded by CP017183_1_2385 or CP017183_1_733.

Genes: CP017183_1_3853, CP017183_1_3612, CP017183_1_3613, CP017183_1_1240, CP017183_1_1241, CP017183_1_1931, CP017183_1_1932, CP017183_1_2730, CP017183_1_3565, CP017183_1_362, CP017183_1_2385, CP017183_1_733, CP017183_1_1236, CP017183_1_3208, CP017183_1_382, CP017183_1_383, CP017183_1_380, CP017183_1_381